A KEGG organism pathway
Organism: Klebsiella pneumoniae CG43 (Prokaryotes > Bacteria > Enterobacteria > Klebsiella)
Projected from a reference pathway through KEGG orthologs, so not all of it need apply to this organism.

Genes
* D364_17095: ssDNA exonuclease RecJ [K07462; EC 3.1.-.-]
* D364_14525: single-stranded DNA-binding protein [K03111]
* D364_22640: single-stranded DNA-binding protein [K03111]
* recF (D364_20975): recombinase F [K03629]
* recO (D364_14840): DNA repair protein RecO [K03584]
* recR (D364_02320): recombinase RecR [K06187]
* recA (D364_15450): recombinase RecA [K03553]
* D364_21285: DNA polymerase I [K02335; EC 2.7.7.7]
* ruvA (D364_12080): Holliday junction DNA helicase RuvA [K03550]
* ruvB (D364_12075): Holliday junction DNA helicase RuvB [K03551; EC 5.6.2.4]
* ruvC (D364_12085): Holliday junction resolvase [K01159; EC 3.1.21.10]
* D364_20440: ATP-dependent DNA helicase RecG [K03655; EC 5.6.2.4]
* recB (D364_16390): exonuclease V subunit beta [K03582; EC 3.1.11.5]
* recC (D364_16400): exonuclease V subunit gamma [K03583; EC 3.1.11.5]
* recD (D364_16385): exonuclease V subunit alpha [K03581; EC 3.1.11.5]
* dnaE (D364_00950): DNA polymerase III subunit alpha [K02337; EC 2.7.7.7]
* D364_20980: DNA polymerase III subunit beta [K02338; EC 2.7.7.7]
* D364_02310: DNA polymerase III subunits gamma and tau [K02343; EC 2.7.7.7]
* holA (D364_03525): DNA polymerase III subunit delta [K02340; EC 2.7.7.7]
* D364_05695: DNA polymerase III subunit delta' [K02341; EC 2.7.7.7]
* D364_01120: DNA polymerase III subunit epsilon [K02342; EC 2.7.7.7]
* D364_11995: DNA polymerase III subunit theta [K02345; EC 2.7.7.7]
* D364_23750: DNA polymerase III subunit chi [K02339; EC 2.7.7.7]
* D364_24635: DNA polymerase III subunit psi [K02344; EC 2.7.7.7]
* D364_21555: primosome assembly protein PriA [K04066; EC 5.6.2.4]
* D364_23370: primosomal replication protein N [K02686]
* D364_02295: primosomal replication protein N'' [K04067]
* D364_24555: primosomal protein DnaI [K02317]

Name of this pathway: Homologous recombination - Klebsiella pneumoniae CG43
KEGG pathway kpi03440
Class: Genetic Information Processing > Replication and repair

Homologous recombination (HR) is essential for the accurate repair of DNA double-strand breaks (DSBs), potentially lethal lesions. HR takes place in the late S-G2 phase of the cell cycle and involves the generation of a single-stranded region of DNA, followed by strand invasion, formation of a Holliday junction, DNA synthesis using the intact strand as a template, branch migration and resolution. It is investigated that RecA/Rad51 family proteins play a central role. The breast cancer susceptibility protein Brca2 and the RecQ helicase BLM (Bloom syndrome mutated) are tumor suppressors that maintain genome integrity, at least in part, through HR.
